W298_S161.asm1 (Gibbons-Lab/2023_cdiff_venturelli): Amino Acid Metabolism
Organism: an organism or community that the file does not name
29 reactions and 4 genes.
The model file names no subsystems; reactions are grouped by the subsystem or pathway that their identifiers have in BiGG, VMH, KEGG or MetaCyc, so a group may be only a fragment of its pathway.

- O-Acetyl-L-serine + Reduced thioredoxin + Thiosulfate → Acetate + L-Cysteine + Sulfite + Oxidized thioredoxin + H+ in the cytosol. O3-Acetyl-L-serine acetate-lyase (adding hydrogen sulfide), encoded by W298_S161_k141_35_63.
- 2-Oxoglutarate + L-Cysteine → L-Glutamate + Mercaptopyruvate in the cytosol. Aspartate transaminase, no gene assigned.
- 2-Oxoglutarate + N6 Acetyl LL 2 6 diaminoheptanedioate + H+ ⇌ N Acetyl L 2 amino 6 oxopimelate + L-Glutamate in the cytosol. Acetyldiaminopimelate transaminase, no gene assigned.
- Ala L glu L + H2O ⇌ L-Alanine + L-Glutamate in the cytosol. Aminopeptidase, encoded by W298_S161_k141_119_380.
- Ala-Gln + H2O ⇌ L-Alanine + L-Glutamine in the cytosol. Aminopeptidase, encoded by W298_S161_k141_119_380.
- Ala L asp L + H2O ⇌ L-Alanine + L-Aspartate in the cytosol. Aminopeptidase, encoded by W298_S161_k141_119_380.
- H2O + H+ + Met L ala L C8H16N2O3S ⇌ L-Alanine + L-Methionine in the cytosol. Aminopeptidase, encoded by W298_S161_k141_119_380.
- Ala-L-Thr-L + H2O ⇌ L-Alanine + L-Threonine in the cytosol. Aminopeptidase, encoded by W298_S161_k141_119_380.
- L-alanylglycine + H2O ⇌ L-Alanine + Glycine in the cytosol. Aminopeptidase, encoded by W298_S161_k141_119_380.
- Ala-Leu + H2O ⇌ L-Alanine + L-Leucine in the cytosol. Aminopeptidase, encoded by W298_S161_k141_119_380.
- Ala-His + H2O ⇌ L-Alanine + L-Histidine in the cytosol. Aminopeptidase, encoded by W298_S161_k141_119_380.
- Gly-Leu + H2O ⇌ Glycine + L-Leucine + H+ in the cytosol. Gly-Leu aminopeptidase, encoded by W298_S161_k141_119_380.
- Gly asn L + H2O ⇌ L-Asparagine + Glycine in the cytosol. Aminopeptidase, encoded by W298_S161_k141_119_380.
- Gly asp L + H2O ⇌ L-Aspartate + Glycine in the cytosol. Aminopeptidase, encoded by W298_S161_k141_119_380.
- Gly-Gln + H2O ⇌ L-Glutamine + Glycine in the cytosol. Aminopeptidase, encoded by W298_S161_k141_119_380.
- Gly glu L + H2O ⇌ L-Glutamate + Glycine in the cytosol. Aminopeptidase, encoded by W298_S161_k141_119_380.
- N2-Acetyl-L-ornithine + L-Glutamate ⇌ N-Acetyl-L-glutamate + Ornithine in the cytosol. Ornithine transacetylase (EC 2.3.1.35), encoded by W298_S161_k141_57_52.
- Gly-Met + H2O ⇌ Glycine + L-Methionine in the cytosol. Aminopeptidase, encoded by W298_S161_k141_119_380.
- Gly-Cys + H2O ⇌ L-Cysteine + Glycine + H+ in the cytosol. Gly-Cys aminopeptidase, encoded by W298_S161_k141_119_380.
- Gly-Phe + H2O ⇌ Glycine + L-Phenylalanine + H+ in the cytosol. Gly-Phe aminopeptidase, encoded by W298_S161_k141_119_380.
- Gly-Tyr + H2O ⇌ Glycine + L-Tyrosine + H+ in the cytosol. Gly-Try aminopeptidase, encoded by W298_S161_k141_119_380.
- H2O + L-Threonine O-3-phosphate ⇌ Phosphate + L-Threonine in the cytosol. Phospho-threonine phosphatase, encoded by W298_S161_k141_8_140.
- Gly pro L C7H12N2O3 + H2O → Glycine + H+ + L-Proline in the cytosol. Aminopeptidase, encoded by W298_S161_k141_119_380.
- NADP+ + L-Proline → 1-Pyrroline-5-carboxylate + 2 H+ + NADPH in the cytosol. Proline oxidase (L-proline, NADP) (EC 1.5.1.2), no gene assigned.
- H2O + Proline-histidine-glutamine tripeptide → L-Glutamate + L-Histidine + L-Proline in the cytosol. Aminopeptidase, encoded by W298_S161_k141_119_380.
- H2O + Lysine-glutamine-glycine tripeptide → L-Glutamate + Glycine + L-Lysine in the cytosol. Aminopeptidase, encoded by W298_S161_k141_119_380.
- Glycine-glycine-glutamine tripeptide + H2O → L-Glutamine + 2 Glycine in the cytosol. Aminopeptidase, encoded by W298_S161_k141_119_380.
- H2O + Serine-glutamine-glycine tripeptide → L-Glutamate + Glycine + L-Serine in the cytosol. Aminopeptidase, encoded by W298_S161_k141_119_380.
- H2O + Adenosine 3',5'-bisphosphate → AMP + Phosphate in the cytosol. 3',5'-bisphosphate nucleotidase, no gene assigned.